Transport [c, e] in Saccharomyces cerevisiae S288C
Subsystem of Model Exported from COBRA Toolbox (hongzhonglu/yeast_GEM_multi_omics_analysis), a genome-scale metabolic model of Saccharomyces cerevisiae S288C. It holds 190 reactions and 82 genes.

reaction | equation | compartment | EC | gene rule | PMID
ATPase, cytosolic | ATP + H2O → ADP + H+ + phosphate | cytoplasm | - | (PMP1 [YCR024C-A] and PMP2 [YEL017C-A] and PMA1 [YGL008C]) or (PMP1 [YCR024C-A] and PMP2 [YEL017C-A] and PMA2 [YPL036W]) or YND1 [YER005W] | -
(R,R)-butanediol transport | (R,R)-2,3-butanediol (s_0035) ⇌ (R,R)-2,3-butanediol (s_0036) | cytoplasm | - | - | -
2-methylbutyl transport | 2-methylbutyl acetate (s_0172) → 2-methylbutyl acetate (s_0173) | cytoplasm | - | - | -
5-formyltetrahydrofolic acid transport | 5-formyltetrahydrofolic acid (s_0320) ⇌ 5-formyltetrahydrofolic acid (s_0319) | cytoplasm | - | - | -
acetic ester transport | ethyl acetate (s_0685) → ethyl acetate (s_0686) | cytoplasm | - | - | -
ammonia transport | ammonium (s_0420) ⇌ ammonium (s_0419) | cytoplasm | - | ATO3 [YDR384C] or MEP1 [YGR121C] or MEP2 [YNL142W] or MEP3 [YPR138C] | -
cytosine transport | cytosine (s_0546) + H+ (s_0796) → cytosine (s_0545) + H+ (s_0794) | cytoplasm | - | FCY2 [YER056C] or FCY21 [YER060W] or FCY22 [YER060W-A] or TPN1 [YGL186C] | -
D-fructose transport | D-fructose (s_0554) → D-fructose (s_0553) | cytoplasm | - | HXT15 [YDL245C] or HXT7 [YDR342C] or HXT6 [YDR343C] or HXT3 [YDR345C] or HXT13 [YEL069C] or HXT10 [YFL011W] or HXT4 [YHR092C] or HXT1 [YHR094C] or HXT5 [YHR096C] or HXT8 [YJL214W] or HXT9 [YJL219W] or HXT16 [YJR158W] or HXT2 [YMR011W] or HXT17 [YNR072W] or HXT11 [YOL156W] | -
D-mannose transport | D-mannose (s_0572) + H+ (s_0796) → D-mannose (s_0571) + H+ (s_0794) | cytoplasm | - | HXT15 [YDL245C] or HXT7 [YDR342C] or HXT1 [YHR094C] or HXT6 [YDR343C] or HXT3 [YDR345C] or HXT13 [YEL069C] or HXT10 [YFL011W] or HXT5 [YHR096C] or HXT8 [YJL214W] or HXT9 [YJL219W] or HXT16 [YJR158W] or HXT17 [YNR072W] or HXT11 [YOL156W] | -
folic acid transport | folate (s_0720) ⇌ folate (s_0719) | cytoplasm | - | - | -
glucose transport | D-glucose (s_0565) → D-glucose (s_0563) | cytoplasm | - | HXT15 [YDL245C] or MPH2 [YDL247W] or HXT7 [YDR342C] or HXT6 [YDR343C] or HXT3 [YDR345C] or STL1 [YDR536W] or HXT13 [YEL069C] or HXT10 [YFL011W] or HXT4 [YHR092C] or HXT1 [YHR094C] or HXT5 [YHR096C] or HXT8 [YJL214W] or HXT9 [YJL219W] or HXT16 [YJR158W] or MPH3 [YJR160C] or GAL2 [YLR081W] or HXT2 [YMR011W] or HXT17 [YNR072W] or HXT11 [YOL156W] or CIN10 [YDR387C] | -
glycine transport | H+ (s_0796) + L-glycine (s_1004) ⇌ H+ (s_0794) + L-glycine (s_1003) | cytoplasm | - | AGP1 [YCL025C] or GAP1 [YKR039W] or TAT2 [YOL020W] or PUT4 [YOR348C] or DIP5 [YPL265W] | -
inositol transport | H+ (s_0796) + myo-inositol (s_1154) → H+ (s_0794) + myo-inositol (s_1153) | cytoplasm | - | ITR1 [YDR497C] or ITR2 [YOL103W] | -
iron (II) transport | iron(2+) (s_0925) → iron(2+) (s_0924) | cytoplasm | - | FET4 [YMR319C] or FET3 [YMR058W] | -
isoamyl acetate transport | isoamyl acetate (s_0927) → isoamyl acetate (s_0928) | cytoplasm | - | - | -
isobutyl acetate transport | isobutyl acetate (s_0935) → isobutyl acetate (s_0936) | cytoplasm | - | - | -
L-alanine transport | H+ (s_0796) + L-alanine (s_0956) ⇌ H+ (s_0794) + L-alanine (s_0955) | cytoplasm | - | AGP1 [YCL025C] or GAP1 [YKR039W] or PUT4 [YOR348C] or DIP5 [YPL265W] | -
L-arganine transport | H+ (s_0796) + L-arginine (s_0966) ⇌ H+ (s_0794) + L-arginine (s_0965) | cytoplasm | - | CAN1 [YEL063C] or GAP1 [YKR039W] or ALP1 [YNL270C] | -
L-asparagine transport | H+ (s_0796) + L-asparagine (s_0970) ⇌ H+ (s_0794) + L-asparagine (s_0969) | cytoplasm | - | AGP1 [YCL025C] or GNP1 [YDR508C] or GAP1 [YKR039W] or DIP5 [YPL265W] | -
L-aspartate transport | H+ (s_0796) + L-aspartate (s_0974) ⇌ H+ (s_0794) + L-aspartate (s_0973) | cytoplasm | - | AGP3 [YFL055W] or GAP1 [YKR039W] or DIP5 [YPL265W] | -
L-cystine transport | H+ (s_0796) + L-cysteine (s_0982) ⇌ H+ (s_0794) + L-cysteine (s_0981) | cytoplasm | - | BAP2 [YBR068C] or TAT1 [YBR069C] or AGP1 [YCL025C] or BAP3 [YDR046C] or GNP1 [YDR508C] or GAP1 [YKR039W] or TAT2 [YOL020W] | -
L-glutamate transport | H+ (s_0796) + L-glutamate (s_0992) ⇌ H+ (s_0794) + L-glutamate (s_0991) | cytoplasm | - | AGP1 [YCL025C] or AGP3 [YFL055W] or GAP1 [YKR039W] or DIP5 [YPL265W] | -
L-glutamine transport | H+ (s_0796) + L-glutamine (s_1000) ⇌ H+ (s_0794) + L-glutamine (s_0999) | cytoplasm | - | AGP1 [YCL025C] or GNP1 [YDR508C] or GAP1 [YKR039W] or DIP5 [YPL265W] | -
L-isoleucine transport | H+ (s_0796) + L-isoleucine (s_1017) ⇌ H+ (s_0794) + L-isoleucine (s_1016) | cytoplasm | - | BAP2 [YBR068C] or TAT1 [YBR069C] or AGP1 [YCL025C] or BAP3 [YDR046C] or GAP1 [YKR039W] | -
L-leucine transport | H+ (s_0796) + L-leucine (s_1022) ⇌ H+ (s_0794) + L-leucine (s_1021) | cytoplasm | - | BAP2 [YBR068C] or TAT1 [YBR069C] or AGP1 [YCL025C] or BAP3 [YDR046C] or GNP1 [YDR508C] or GAP1 [YKR039W] | -
L-methionine transport | H+ (s_0796) + L-methionine (s_1030) ⇌ H+ (s_0794) + L-methionine (s_1029) | cytoplasm | - | BAP2 [YBR068C] or AGP1 [YCL025C] or BAP3 [YDR046C] or GNP1 [YDR508C] or MUP1 [YGR055W] or MUP3 [YHL036W] or GAP1 [YKR039W] | -
L-phenylalanine transport | H+ (s_0796) + L-phenylalanine (s_1033) ⇌ H+ (s_0794) + L-phenylalanine (s_1032) | cytoplasm | - | BAP2 [YBR068C] or AGP1 [YCL025C] or BAP3 [YDR046C] or GAP1 [YKR039W] or TAT2 [YOL020W] | -
L-serine transport | H+ (s_0796) + L-serine (s_1041) ⇌ H+ (s_0794) + L-serine (s_1039) | cytoplasm | - | AGP1 [YCL025C] or GNP1 [YDR508C] or AGP3 [YFL055W] or GAP1 [YKR039W] or DIP5 [YPL265W] or TMS1 [YDR105C] | -
L-threonine transport | H+ (s_0796) + L-threonine (s_1046) ⇌ H+ (s_0794) + L-threonine (s_1045) | cytoplasm | - | AGP1 [YCL025C] or GNP1 [YDR508C] or GAP1 [YKR039W] | -
L-tyrosine transport | H+ (s_0796) + L-tyrosine (s_1052) ⇌ H+ (s_0794) + L-tyrosine (s_1051) | cytoplasm | - | BAP2 [YBR068C] or TAT1 [YBR069C] or AGP1 [YCL025C] or BAP3 [YDR046C] or GAP1 [YKR039W] or TAT2 [YOL020W] | -
L-valine transport | H+ (s_0796) + L-valine (s_1057) ⇌ H+ (s_0794) + L-valine (s_1056) | cytoplasm | - | BAP2 [YBR068C] or TAT1 [YBR069C] or AGP1 [YCL025C] or BAP3 [YDR046C] or GAP1 [YKR039W] | -
nicotinate transport | nicotinate (s_1220) ⇌ nicotinate (s_1219) | cytoplasm | - | TNA1 [YGR260W] | -
phenethyl acetate transport | phenethyl acetate (s_1316) → phenethyl acetate (s_1317) | cytoplasm | - | - | -
phosphate transport | H+ (s_0796) + phosphate (s_1324) ⇌ H+ (s_0794) + phosphate (s_1322) | cytoplasm | - | PHO89 [YBR296C] or PHO87 [YCR037C] or PHO90 [YJL198W] or PHO84 [YML123C] or PHO91 [YNR013C] | -
potassium transport | H+ (s_0796) + potassium (s_1374) ⇌ H+ (s_0794) + potassium (s_1373) | cytoplasm | - | NHX1 [YDR456W] or TRK1 [YJL129C] | -
pyridoxine symport | H+ (s_0796) + pyridoxine (s_1397) ⇌ H+ (s_0794) + pyridoxine (s_1396) | cytoplasm | - | TPN1 [YGL186C] | -
sodium proton antiporter | H+ (s_0796) + sodium (s_1437) ⇌ H+ (s_0794) + sodium (s_1438) | cytoplasm | - | NHX1 [YDR456W] or NHA1 [YLR138W] | -
sulfate uniport | sulphate (s_1468) → sulphate (s_1467) | cytoplasm | - | SUL1 [YBR294W] or SUL2 [YLR092W] | -
taurine transport | taurine (s_1471) ⇌ taurine (s_1472) | cytoplasm | - | - | -
thiamine transport | H+ (s_0796) + thiamine (s_1490) → H+ (s_0794) + thiamine (s_1489) | cytoplasm | - | THI7 [YLR237W] or NRT1 [YOR071C] or THI72 [YOR192C] | -
uridine transport | H+ (s_0796) + uridine (s_1557) → H+ (s_0794) + uridine (s_1556) | cytoplasm | - | FUI1 [YBL042C] | -
water diffusion | H2O (s_0805) ⇌ H2O (s_0803) | cytoplasm | - | AQY2 [YLL052C] or AQY1 [YPR192W] | -
2-isopropylmalate transport | 2-isopropylmalate (s_0162) ⇌ 2-isopropylmalate (s_0163) | cytoplasm | - | - | -
2-methyl-1-butanol transport | 2-methylbutanol (s_0169) ⇌ 2-methylbutanol (s_0170) | cytoplasm | - | - | -
2-methylbutanal transport | 2-methylbutanal (s_0166) ⇌ 2-methylbutanal (s_0167) | cytoplasm | - | - | -
2-methylpropanal transport | isobutyraldehyde (s_0937) ⇌ isobutyraldehyde (s_0938) | cytoplasm | - | - | -
2-phenylethanol transport | 2-phenylethanol (s_0186) ⇌ 2-phenylethanol (s_0185) | cytoplasm | - | - | -
3-methyl-oxopentanoate trasport | (S)-3-methyl-2-oxopentanoate (s_0058) ⇌ (S)-3-methyl-2-oxopentanoate (s_0056) | cytoplasm | - | - | -
3-methylbutanal transport | 3-methylbutanal (s_0234) ⇌ 3-methylbutanal (s_0235) | cytoplasm | - | - | -
4-aminobenzoate transport | 4-aminobenzoate (s_0271) ⇌ 4-aminobenzoate (s_0272) | cytoplasm | - | - | -
7,8-diaminononanoate transport | 7,8-diaminononanoate (s_0342) ⇌ 7,8-diaminononanoate (s_0341) | cytoplasm | - | - | -
acetaldehyde transport | acetaldehyde (s_0360) ⇌ acetaldehyde (s_0359) | cytoplasm | - | - | -
citrate transport | citrate (s_0523) ⇌ citrate (s_0522) | cytoplasm | - | - | -
CO2 transport | CO2 (s_0456) ⇌ CO2 (s_0458) | cytoplasm | - | - | -
D-glucosamine 6-phosphate uniport | alpha-D-glucosamine 6-phosphate (s_0413) ⇌ alpha-D-glucosamine 6-phosphate (s_0412) | cytoplasm | - | - | -
deoxyadenosine transport | 2'-deoxyadenosine (s_0133) → 2'-deoxyadenosine (s_0132) | cytoplasm | - | - | -
deoxycytidine transport | deoxycytidine (s_0611) → deoxycytidine (s_0610) | cytoplasm | - | - | -
deoxyguanosine transport | 2'-deoxyguanosine (s_0135) → 2'-deoxyguanosine (s_0134) | cytoplasm | - | - | -
deoxyinosine transport | 2'-deoxyinosine (s_0137) → 2'-deoxyinosine (s_0136) | cytoplasm | - | - | -
deoxyuridine transport | 2'-deoxyuridine (s_0139) → 2'-deoxyuridine (s_0138) | cytoplasm | - | FUI1 [YBL042C] | -
dTTP uniport | dTTP (s_0651) ⇌ dTTP (s_0650) | cytoplasm | - | - | -
ethanol transport | ethanol (s_0680) ⇌ ethanol (s_0681) | cytoplasm | - | - | -
myristate (n-C14:0) transport | myristate (s_1163) ⇌ myristate (s_1161) | cytoplasm | - | - | -
formate transport | fumarate (s_0726) ⇌ fumarate (s_0725) | cytoplasm | - | - | -
glycoaldehyde transport | glycolaldehyde (s_0776) ⇌ glycolaldehyde (s_0775) | cytoplasm | - | - | -
guanosine transport | guanosine (s_0791) → guanosine (s_0790) | cytoplasm | - | - | -
H+ diffusion | H+ (s_0796) → H+ (s_0794) | cytoplasm | - | - | -
hexadecanoate (n-C16:0) transport | palmitate (s_1288) ⇌ palmitate (s_1286) | cytoplasm | - | FAT1 [YBR041W] | -
hexadecenoate (n-C16:1) transport | palmitoleate (s_1295) ⇌ palmitoleate (s_1293) | cytoplasm | - | FAT1 [YBR041W] | -
hypoxanthine transport | hypoxanthine (s_0844) ⇌ hypoxanthine (s_0843) | cytoplasm | - | - | -
indole-3-acetaldehyde transport | indol-3-ylacetaldehyde (s_0850) ⇌ indol-3-ylacetaldehyde (s_0851) | cytoplasm | - | - | -
inosine transport | inosine (s_0857) → inosine (s_0856) | cytoplasm | - | - | -
isoamyl alcohol transport | isoamylol (s_0929) ⇌ isoamylol (s_0930) | cytoplasm | - | - | -
isobutyl alcohol transport | isobutanol (s_0932) ⇌ isobutanol (s_0933) | cytoplasm | - | - | -
L-arabinitol transport | L-arabinitol (s_0962) ⇌ L-arabinitol (s_0961) | cytoplasm | - | - | -
L-homoserine transport | L-homoserine (s_1015) ⇌ L-homoserine (s_1014) | cytoplasm | - | - | -
L-malate transport | (S)-malate (s_0067) ⇌ (S)-malate (s_0066) | cytoplasm | - | - | -
alpha-ketoglutarate/malate transporter | (S)-malate (s_0067) + 2-oxoglutarate (s_0180) ⇌ (S)-malate (s_0066) + 2-oxoglutarate (s_0181) | cytoplasm | - | - | -
2-oxoglutarate transport | 2-oxoglutarate (s_0181) ⇌ 2-oxoglutarate (s_0180) | cytoplasm | - | - | -
L-sorbose transport | L-sorbose (s_1044) ⇌ L-sorbose (s_1043) | cytoplasm | - | HXT15 [YDL245C] or HXT7 [YDR342C] or HXT6 [YDR343C] or HXT3 [YDR345C] or HXT13 [YEL069C] or HXT10 [YFL011W] or HXT4 [YHR092C] or HXT5 [YHR096C] or HXT8 [YJL214W] or HXT9 [YJL219W] or HXT16 [YJR158W] or HXT17 [YNR072W] or HXT11 [YOL156W] | -
NMN transport | NMN (s_1225) → NMN (s_1224) | cytoplasm | - | - | -
O2 transport | oxygen (s_1277) ⇌ oxygen (s_1275) | cytoplasm | - | - | -
octadecanoate (n-C18:0) transport | stearate (s_1450) ⇌ stearate (s_1449) | cytoplasm | - | FAT1 [YBR041W] | -
oxaloacetate transport | oxaloacetate (s_1271) ⇌ oxaloacetate (s_1272) | cytoplasm | - | - | -
PAP uniport | adenosine 3',5'-bismonophosphate (s_0391) ⇌ adenosine 3',5'-bismonophosphate (s_0390) | cytoplasm | - | - | -
phenylacetaldehyde transport | phenylacetaldehyde (s_1318) ⇌ phenylacetaldehyde (s_1319) | cytoplasm | - | - | -
riboflavin transport | riboflavin (s_1406) → riboflavin (s_1405) | cytoplasm | - | MCH5 [YOR306C] | -
succinate transport | succinate (s_1459) ⇌ succinate (s_1458) | cytoplasm | - | - | -
thymidine transport | thymidine (s_1494) ⇌ thymidine (s_1493) | cytoplasm | - | - | -
tryptophol transport | tryptophol (s_1529) ⇌ tryptophol (s_1530) | cytoplasm | - | - | -
xanthine transport | 9H-xanthine (s_0358) ⇌ 9H-xanthine (s_0357) | cytoplasm | - | - | -
xanthosine transport | xanthosine (s_1564) → xanthosine (s_1563) | cytoplasm | - | - | -
14-demethyllanosterol transport | 14-demethyllanosterol (s_2766) ⇌ 14-demethyllanosterol (s_0122) | cytoplasm | - | - | -
ergosta-5,7,22,24(28)-tetraen-3beta-ol transport | ergosta-5,7,22,24(28)-tetraen-3beta-ol (s_2768) ⇌ ergosta-5,7,22,24(28)-tetraen-3beta-ol (s_0662) | cytoplasm | - | - | -
octanoate (n-C8:0) transport | octanoate (s_1250) ⇌ octanoate (s_1248) | cytoplasm | - | - | -
decanoate (n-C10:0) transport | decanoate (s_0597) ⇌ decanoate (s_0595) | cytoplasm | - | - | -
laurate (n-C12:0) transport | laurate (s_1067) ⇌ laurate (s_1065) | cytoplasm | - | FAT1 [YBR041W] | -
octadecenoate (n-C18:1) transport | oleate (s_2826) ⇌ oleate (s_1260) | cytoplasm | - | FAT1 [YBR041W] | -
Sodium transport ATPase 5 (EC 3.6.3.7) | ATP + H2O + sodium → ADP + H+ + phosphate + sodium | cytoplasm | - | ENA5 [YDR038C] or ENA2 [YDR039C] or ENA1 [YDR040C] | -
Broad-range acid phosphatase DET1 (EC 3.1.3.-) (Decreased ergosterol transport protein 1) | ATP + H2O + sterols ⇌ ADP + H+ + phosphate + sterols | cytoplasm | - | DET1 [YDR051C] or YOL075C | -
glycerol 2-phosphate(2-) transport | glycerol 2-phosphate(2-) (s_4063) ⇌ glycerol 2-phosphate(2-) (s_4062) | cytoplasm | - | - | -
L-Threonine phosphate transport in via proton symport | H+ (s_0796) + O-phospho-L-threonine (s_4065) ⇌ H+ (s_0794) + O-phospho-L-threonine (s_4064) | cytoplasm | - | - | -
Guanosine transport via proton symport | H+ (s_0796) + guanosine 2'-monophosphate (s_4067) ⇌ H+ (s_0794) + guanosine 2'-monophosphate (s_4066) | cytoplasm | - | - | -
Guanosine transport via proton symport(for 3'-GMP) | H+ (s_0796) + 3'-GMP (s_4069) ⇌ H+ (s_0794) + 3'-GMP (s_4068) | cytoplasm | - | - | -
2-Phosphoglycolate transport in/out via proton symport | H+ (s_0796) + 2-phosphoglycolate (s_4070) ⇌ H+ (s_0794) + 2-phosphoglycolate (s_4071) | cytoplasm | - | - | -
cysteamine S-phosphate transport via proton symport | cysteamine S-phosphate (s_4075) ⇌ cysteamine S-phosphate (s_4072) | cytoplasm | - | - | -
2-aminobutyrate transport | H+ (s_0796) + 2-aminobutanoate (s_4080) ⇌ H+ (s_0794) + 2-aminobutanoate (s_4079) | cytoplasm | - | - | -
Uridine 2'-phosphate transport in via proton symport | H+ (s_0796) + uridine 2'-phosphate (s_4082) ⇌ H+ (s_0794) + uridine 2'-phosphate (s_4081) | cytoplasm | - | - | -
3'-UMP transport in via proton symport | H+ (s_0796) + 3'-UMP (s_4084) ⇌ H+ (s_0794) + 3'-UMP (s_4083) | cytoplasm | - | - | -
N-phosphocreatine transport | H+ (s_0796) + N-phosphocreatine (s_4090) ⇌ H+ (s_0794) + N-phosphocreatine (s_4088) | cytoplasm | - | - | -
creatinine transport | H+ (s_0796) + creatinine (s_4091) ⇌ H+ (s_0794) + creatinine (s_4089) | cytoplasm | - | - | -
L-arginine phosphate transport in/out via proton symport | H+ (s_0796) + N(omega)-phospho-L-arginine (s_4093) ⇌ H+ (s_0794) + N(omega)-phospho-L-arginine (s_4092) | cytoplasm | - | - | -
Tripolyphosphate transport in via proton symport | H+ (s_0796) + triphosphate (s_4099) ⇌ H+ (s_0794) + triphosphate (s_4098) | cytoplasm | - | - | -
Cytidine- 2'- Monophosphate transport in via proton symport | H+ (s_0796) + cytidine 2'-phosphate (s_4101) ⇌ H+ (s_0794) + cytidine 2'-phosphate (s_4100) | cytoplasm | - | - | -
2',3'-Cyclic UMP transport in via proton symport | H+ (s_0796) + 2',3'-cyclic UMP (s_4103) ⇌ H+ (s_0794) + 2',3'-cyclic UMP (s_4102) | cytoplasm | - | - | -
3-Sulfino-L-alanine transport via proton antiport | H+ (s_0796) + 3-sulfino-L-alanine (s_4105) ⇌ H+ (s_0794) + 3-sulfino-L-alanine (s_4104) | cytoplasm | - | - | -
3AMP transport via diffusion (extracellular to periplasm) | 3'-AMP (s_4107) ⇌ 3'-AMP (s_4106) | cytoplasm | - | - | -
Palatinose transport in via proton symport | H+ (s_0796) + 6-O-alpha-D-glucopyranosyl-D-fructofuranose (s_4109) ⇌ H+ (s_0794) + 6-O-alpha-D-glucopyranosyl-D-fructofuranose (s_4108) | cytoplasm | - | - | -
Acetylcysteine transport via proton symport | H+ (s_0796) + N-acetyl-L-cysteine (s_4111) ⇌ H+ (s_0794) + N-acetyl-L-cysteine (s_4110) | cytoplasm | - | - | -
etrathionate transport via diffusion | tetrathionate (s_4114) ⇌ tetrathionate (s_4112) | cytoplasm | - | - | -
5-Dehydro-D-gluconate transport via proton symport | H+ (s_0796) + 5-dehydro-D-gluconate (s_4118) ⇌ H+ (s_0794) + 5-dehydro-D-gluconate (s_4117) | cytoplasm | - | - | -
2',3'-Cyclic CMP transport in via proton symport | H+ (s_0796) + 2',3'-cyclic CMP (s_4127) ⇌ H+ (s_0794) + 2',3'-cyclic CMP (s_4126) | cytoplasm | - | - | -
Methanol diffusion | methanol (s_4123) → methanol (s_4124) | cytoplasm | - | - | -
alpha-Methyl-D-glucoside transport via proton symport | H+ (s_0796) + methyl alpha-D-glucopyranoside (s_4125) ⇌ H+ (s_0794) + methyl alpha-D-glucopyranoside (s_4122) | cytoplasm | - | - | -
D-tagatose uptake via diffusion | D-tagatose (s_4130) ⇌ D-tagatose (s_4128) | cytoplasm | - | HXT15 [YDL245C] or HXT7 [YDR342C] or HXT6 [YDR343C] or HXT3 [YDR345C] or HXT13 [YEL069C] or HXT10 [YFL011W] or HXT4 [YHR092C] or HXT1 [YHR094C] or HXT5 [YHR096C] or HXT8 [YJL214W] or HXT9 [YJL219W] or HXT16 [YJR158W] or HXT2 [YMR011W] or HXT17 [YNR072W] or HXT11 [YOL156W] | -
glycerol 1-phosphate transport | glycerol 1-phosphate (s_4049) ⇌ glycerol 1-phosphate (s_4048) | cytoplasm | - | - | -
D-O-Phosphoserine transport in/out via proton symport | H+ (s_0796) + O-phosphonatooxy-D-serine(2-) (s_4078) ⇌ H+ (s_0794) + O-phosphonatooxy-D-serine(2-) (s_4077) | cytoplasm | - | - | -
L-Cysteate transport via proton symport | H+ (s_0796) + L-cysteate (s_4139) ⇌ H+ (s_0794) + L-cysteate (s_4138) | cytoplasm | - | - | -
2-Hydroxyethanesulfonate transport via proton symport | H+ (s_0796) + 2-hydroxyethane-1-sulfonate (s_4116) ⇌ H+ (s_0794) + 2-hydroxyethane-1-sulfonate (s_4115) | cytoplasm | - | - | -
3-Oxalomalate transport via proton symport | H+ (s_0796) + 3-oxalomalate(3-) (s_4137) ⇌ H+ (s_0794) + 3-oxalomalate(3-) (s_4136) | cytoplasm | - | - | -
N-Acetylmethionine transport via proton symport | H+ (s_0796) + N(alpha)-acetyl-L-methionine (s_4135) ⇌ H+ (s_0794) + N(alpha)-acetyl-L-methionine (s_4134) | cytoplasm | - | - | -
Phosphotyrosine transport via proton symport | H+ (s_0796) + O(4)-phospho-L-tyrosine (s_4097) ⇌ H+ (s_0794) + O(4)-phospho-L-tyrosine (s_4096) | cytoplasm | - | - | -
thymidine 3-monophosphate transport | thymidine 3'-monophosphate (s_4045) ⇌ thymidine 3'-monophosphate (s_4044) | cytoplasm | - | - | -
thymidine 5-monophosphate transport | thymidine 5'-monophosphate (s_4047) ⇌ thymidine 5'-monophosphate (s_4046) | cytoplasm | - | - | -
23cGMP transport via diffusion (extracellular to periplasm) | 2',3'-cyclic GMP (s_4095) ⇌ 2',3'-cyclic GMP (s_4094) | cytoplasm | - | - | -
D-Glycerate 2-phosphate transport in/out via proton symport | H+ (s_0796) + 2-phospho-D-glyceric acid (s_4141) ⇌ 2-phospho-D-glyceric acid (s_0188) + H+ (s_0794) | cytoplasm | - | - | -
3-Phospho-D-glycerate transport in/out via proton symport | H+ (s_0796) + 3-phosphonato-D-glycerate(3-) (s_4142) ⇌ 3-phosphonato-D-glycerate(3-) (s_0260) + H+ (s_0794) | cytoplasm | - | - | -
D-glucose 1-phosphate transport via diffusion | D-glucose 1-phosphate (s_4145) ⇌ D-glucose 1-phosphate (s_0567) | cytoplasm | - | - | -
carbamoyl phosphate nuclear transport via diffusion | carbamoyl phosphate (s_4146) ⇌ carbamoyl phosphate (s_0455) | cytoplasm | - | - | -
O-Phospho-L-serine transport in via proton symport | H+ (s_0796) + 3-phospho-serine (s_4147) ⇌ 3-phospho-serine (s_0259) + H+ (s_0794) | cytoplasm | - | - | -
GMP transport via proton symport | H+ (s_0796) + GMP (s_4148) ⇌ GMP (s_0782) + H+ (s_0794) | cytoplasm | - | - | -
myo-inositol phosphate transport via diffusion (extracellular to periplasm) | myo-inositol hexakisphosphate (s_4149) ⇌ myo-inositol hexakisphosphate (s_1158) | cytoplasm | - | - | -
D-glucose 6-phosphate transport | D-glucose 6-phosphate (s_4150) ⇌ D-glucose 6-phosphate (s_0568) | cytoplasm | - | - | -
UMP transport | UMP (s_4151) ⇌ UMP (s_1545) | cytoplasm | - | - | -
Phosphoenolpyruvate transport in via proton symport | H+ (s_0796) + phosphoenolpyruvate (s_4152) ⇌ H+ (s_0794) + phosphoenolpyruvate (s_1360) | cytoplasm | - | - | -
Mannose 6-phosphate transport via diffusion (extracellular to periplasm) | D-mannose 6-phosphate (s_4153) ⇌ D-mannose 6-phosphate (s_0574) | cytoplasm | - | - | -
6-Phospho-D-gluconate transport in/out via proton symport | H+ (s_0796) + 6-phospho-D-gluconate (s_4155) ⇌ 6-phospho-D-gluconate (s_0340) + H+ (s_0794) | cytoplasm | - | - | -
MAN1P transport in/out via proton symport | H+ (s_0796) + D-mannose 1-phosphate (s_4156) ⇌ D-mannose 1-phosphate (s_0573) + H+ (s_0794) | cytoplasm | - | - | -
Pyrophosphate transport in via proton symport | 2 H+ (s_0796) + diphosphate (s_4157) ⇌ diphosphate (s_0633) + 2 H+ (s_0794) | cytoplasm | - | - | -
Choline phosphate intracellular transport | choline phosphate (s_4158) ⇌ choline phosphate (s_0514) | cytoplasm | - | - | -
thiosulfate transport | thiosulfate (s_4159) ⇌ thiosulfate (s_4113) | cytoplasm | - | - | -
AMP transport in/out via proton symport | H+ (s_0796) + AMP (s_4160) ⇌ AMP (s_0423) + H+ (s_0794) | cytoplasm | - | - | -
23cAMP transport via diffusion (extracellular to periplasm) | 2',3'-cyclic AMP (s_4161) ⇌ 2',3'-cyclic AMP (s_0131) | cytoplasm | - | - | -
Adenosine- 2'-Monophosphate transport in via proton symport | H+ (s_0796) + adenosine 2'-phosphate (s_4162) ⇌ adenosine 2'-phosphate (s_0389) + H+ (s_0794) | cytoplasm | - | - | -
CMP transport in/out via proton symport | H+ (s_0796) + CMP (s_4163) ⇌ CMP (s_0526) + H+ (s_0794) | cytoplasm | - | - | -
D-glucosamine transport via diffusion (extracellular to periplasm) | D-Glucosamine (s_4164) ⇌ D-Glucosamine (s_3953) | cytoplasm | - | - | -
Dihydroxyacetone transport via facilitated diffusion | glycerone (s_4167) ⇌ glycerone (s_0771) | cytoplasm | - | - | -
N-acetyl-L-glutamate transport | N-acetyl-L-glutamate (s_4172) ⇌ N-acetyl-L-glutamate (s_4173) | cytoplasm | - | - | -
Lipoamide transport via proton symport | H+ (s_0796) + lipoamide (s_4174) ⇌ H+ (s_0794) + lipoamide (s_4175) | cytoplasm | - | - | -
L-methionine S-oxide transport via diffusion (extracellular) | L-Methionine S-oxide (s_4176) ⇌ L-Methionine S-oxide (s_3837) | cytoplasm | - | - | -
Cysteamine transport via proton antiport | H+ (s_0796) + cysteamine (s_4074) ⇌ H+ (s_0794) + cysteamine (s_4073) | cytoplasm | - | - | -
Ca(2+) transport | H+ (s_0796) + Ca(2+) (s_4199) ⇌ H+ (s_0794) + Ca(2+) (s_3880) | cytoplasm | - | SMF1 [YOL122C] | -
chloride transport | chloride (s_4200) ⇌ chloride (s_3778) | cytoplasm | - | BOR1 [YNL275W] | -
Cu2(+) transport | H+ (s_0796) + Cu2(+) (s_4201) ⇌ H+ (s_0794) + Cu2(+) (s_4019) | cytoplasm | - | SMF1 [YOL122C] | -
Mn(2+) transport | H+ (s_0796) + Mn(2+) (s_4202) ⇌ H+ (s_0794) + Mn(2+) (s_3801) | cytoplasm | - | ALR1 [YOL130W] | -
Zn(2+) transport | H+ (s_0796) + Zn(2+) (s_4203) ⇌ H+ (s_0794) + Zn(2+) (s_3822) | cytoplasm | - | ZRT1 [YGL255W] or ZRT2 [YLR130C] | -
Mg(2+) transport | H+ (s_0796) + Mg(2+) (s_4204) ⇌ H+ (s_0794) + Mg(2+) (s_4013) | cytoplasm | - | HIP1 [YGR191W] or ALR1 [YOL130W] | -
ethyl hexanoate transport | ethyl hexanoate (s_4221) ⇌ ethyl hexanoate (s_4226) | cytoplasm | - | - | -
ethyl octanoate transport | ethyl octanoate (s_4222) ⇌ ethyl octanoate (s_4227) | cytoplasm | - | - | -
ethyl butanoate transport | ethyl butanoate (s_4223) ⇌ ethyl butanoate (s_4228) | cytoplasm | - | - | -
hexyl acetate transport | hexyl acetate (s_4224) → hexyl acetate (s_4229) | cytoplasm | - | - | -
ethyl decanoate transport | ethyl decanoate (s_4225) → ethyl decanoate (s_4230) | cytoplasm | - | - | -
propanal transport, cytosol | propanal (s_4232) ⇌ propanal (s_4236) | cytoplasm | - | - | -
1-propyl alcohol transport, cytosol | propanol (s_4233) ⇌ propanol (s_4237) | cytoplasm | - | - | -
methional transport, cytosol | methional (s_4238) ⇌ methional (s_4242) | cytoplasm | - | - | -
methionol transport, cytosol | methionol (s_4239) ⇌ methionol (s_4243) | cytoplasm | - | - | -
(4-hydroxyphenyl)acetaldehyde transport, cytosol | (4-hydroxyphenyl)acetaldehyde (s_4244) ⇌ (4-hydroxyphenyl)acetaldehyde (s_4248) | cytoplasm | - | - | -
tyrosol transport, cytosol | tyrosol (s_4245) ⇌ tyrosol (s_4249) | cytoplasm | - | - | -
tyrosyl acetate transport | tyrosyl acetate (s_4254) → tyrosyl acetate (s_4255) | cytoplasm | - | - | -
methionyl acetate transport | methionyl acetate (s_4256) → methionyl acetate (s_4257) | cytoplasm | - | - | -
propyl acetate transport | propyl acetate (s_4258) → propyl acetate (s_4259) | cytoplasm | - | - | -
ethyl-(2S)-lactate transport | ethyl (2S)-lactate (s_4271) ⇌ ethyl (2S)-lactate (s_4270) | cytoplasm | - | - | -
ethyl-(2R)-lactate transport | ethyl (2R)-lactate (s_4273) ⇌ ethyl (2R)-lactate (s_4272) | cytoplasm | - | - | -
diethyl-succinate transport | diethyl succinate (s_4274) ⇌ diethyl succinate (s_4275) | cytoplasm | - | - | -
monoethyl-succinate transport | monoethyl succinate (s_4276) ⇌ monoethyl succinate (s_4277) | cytoplasm | - | - | -
ethyl-benzoate transport | ethyl benzoate (s_4278) ⇌ ethyl benzoate (s_4279) | cytoplasm | - | - | -
ethyl-pyruvate transport | ethyl pyruvate (s_4280) ⇌ ethyl pyruvate (s_4281) | cytoplasm | - | - | -
benzyl-acetate transport | benzyl acetate (s_4288) ⇌ benzyl acetate (s_4289) | cytoplasm | - | - | -
ethyl-isobutyrate transport | ethyl isobutyrate (s_4286) ⇌ ethyl isobutyrate (s_4287) | cytoplasm | - | - | -
ethyl-2-methylbutyrate transport | ethyl 2-methylbutyrate (s_4283) ⇌ ethyl 2-methylbutyrate (s_4284) | cytoplasm | - | - | -